Valine, leucine, and isoleucine metabolism in Escherichia coli O104 H4 str ON2011
Subsystem of AGORA2 Escherichia coli O104 H4 str ON2011, a genome-scale metabolic model of Escherichia coli O104 H4 str ON2011, version 2.01. It holds 32 reactions and 38 genes.

- 2 isobutyryl-CoA(4-) + O2 -> 2 2-Methylprop-2-enoyl-CoA + 2 H2O in the cytosol. acyl-CoA dehydrogenase (Isobutiryl-CoA) (EC 1.3.8.1), encoded by O79_RS0115835. MetaNetX MNXR428.
- L-leucine <-> (3R)-beta-Leucine in the cytosol. (2S)-alpha-Leucine 2,3-aminomutase, encoded by O79_RS0103660.
- (R)-2,3-Dihydroxy-3-methylbutanoate -> 3-methyl-2-oxobutanoate + H2O in the cytosol. dihydroxy-acid dehydratase (2,3-dihydroxy-3-methylbutanoate) (EC 4.2.1.9), encoded by 1136218.3.4690.peg. MetaNetX MNXR68691.
- 3-Carboxy-3-hydroxy-4-methylpentanoate + CoA + H+ <-> 3-methyl-2-oxobutanoate + Acetyl-CoA + H2O in the cytosol. 3-methyl-2-oxobutanoate synthase (EC 2.3.3.13, 4.1.3.12), encoded by 1136218.3.3360.peg. MetaNetX MNXR3135.
- 2-Oxoglutarate + L-valine <-> 3-methyl-2-oxobutanoate + L-glutamate in the cytosol. Valine Transaminase (EC 2.6.1.42, 2.6.1.6), encoded by 1136218.3.4689_18.peg. KEGG R01214; MetaNetX MNXR96230.
- Pyruvate + L-valine <-> 3-methyl-2-oxobutanoate + L-alanine in the cytosol. Valine-pyruvate aminotransferase, reversible (EC 2.6.1.66), encoded by 1136218.3.4447.peg. MetaNetX MNXR5342.
- 2-Oxoglutarate + L-isoleucine <-> 3-methyl-2-oxopentanoate + L-glutamate in the cytosol. Isoleucine Transaminase (EC 2.6.1.42), encoded by 1136218.3.4689_18.peg. Rhea 24804; KEGG R02199; MetaNetX MNXR96228.
- 3-methyl-2-oxopentanoate + CoA + NAD+ -> 2-methylbutanoyl-CoA(4-) + CO2 + NADH in the cytosol. 2-oxoisovalerate dehydrogenase (acylating; 3-methyl-2-oxopentanoate) (EC 1.2.1.25), no gene assigned. MetaNetX MNXR79602.
- 2 2-methylbutanoyl-CoA(4-) + O2 -> 2 2-methylcrotonoyl-CoA(4-) + 2 H2O in the cytosol. (S)-2-methylbutanoyl-CoA:oxygen 2,3-oxidoreductase (EC 1.3.8.1), encoded by O79_RS0115835. MetaNetX MNXR79601.
- 2-Oxoglutarate + L-leucine <-> 4-methyl-2-oxopentanoate + L-glutamate in the cytosol. Leucine Transaminase (EC 2.6.1.42, 2.6.1.6, 2.6.1.67), encoded by 1136218.3.4689_18.peg. Rhea 18324; KEGG R01090; MetaNetX MNXR96229.
- 4-methyl-2-oxopentanoate + CoA + NAD+ <-> CO2 + Isovaleryl-CoA + NADH in the cytosol. 2-oxoisovalerate dehydrogenase (acylating; 4-methyl-2-oxopentaoate) (EC 1.2.1.25), no gene assigned. MetaNetX MNXR3955.
- 3-hydroxy-2-methylpropanoate + NAD+ -> 2-methyl-3-oxopropanoate + H+ + NADH in the cytosol. 3 hydroxyisobutyrate dehydrogenase (EC 1.1.1.31), encoded by O79_RS0123615 or O79_RS0103300. MetaNetX MNXR2960.
- D-erythro-3-Methylmalate + NAD+ -> 2-Oxobutanoate + CO2 + NADH in the cytosol. (2R,3S)-3-methylmalate:NAD+ oxidoreductase, encoded by 1136218.3.3361.peg.
- 2-Oxobutanoate + Hydroxy ethyl Thiamin diphosphate <-> (S)-2-Aceto-2-hydroxybutanoate + Thiamine diphosphate in the cytosol. (S)-2-Aceto-2-hydroxybutanoate pyruvate-lyase (carboxylating) (EC 2.2.1.6), encoded by 1136218.3.3355_7.peg or 1136218.3.3356_6.peg or 1136218.3.4593_7.peg or 1136218.3.4594_6.peg or 1136218.3.4687_6.peg or 1136218.3.4688_7.peg. MetaNetX MNXR79679.
- (S)-2-Aceto-2-hydroxybutanoate <-> (R)-3-Hydroxy-3-methyl-2-oxopentanoate in the cytosol. (S)-2-Aceto-2-hydroxybutanoate isomerase (EC 1.1.1.86, 5.4.99.3), encoded by (WP_001387186.1 or O79_RS0123240) or (WP_001387186.1 or O79_RS0123240). MetaNetX MNXR76597.
- (R)-2,3-Dihydroxy-3-methylpentanoate + NADP+ <-> (R)-3-Hydroxy-3-methyl-2-oxopentanoate + H+ + NADPH in the cytosol. (R)-2,3-Dihydroxy-3-methylpentanoate:NADP+ oxidoreductase (EC 1.1.1.86), encoded by (O79_RS0123240 or WP_001387186.1) or (WP_001387186.1 or O79_RS0123240). MetaNetX MNXR83171.
- (S)-2-Aceto-2-hydroxybutanoate + H+ + NADPH <-> (R)-2,3-Dihydroxy-3-methylpentanoate + NADP+ in the cytosol. ketol-acid reductoisomerase (2-Acetolactate) (EC 1.1.1.86), encoded by 1136218.3.4693.peg.
- (R)-2,3-Dihydroxy-3-methylpentanoate -> 3-methyl-2-oxopentanoate + H2O in the cytosol. Dihydroxy-acid dehydratase (2,3-dihydroxy-3-methylpentanoate) (EC 4.2.1.9), encoded by 1136218.3.4690.peg. MetaNetX MNXR79704.
- H+ + Pyruvate + Thiamine diphosphate -> CO2 + Hydroxy ethyl Thiamin diphosphate in the cytosol. pyruvatethiamin diphosphate acetaldehydetransferase (EC 2.2.1.6), encoded by ((O79_RS0122725 or O79_RS0123215 or WP_001252744.1 or O79_RS01000000127965 or O79_RS0116635) and (O79_RS0122730 or O79_RS0123210 or O79_RS0116640)) or (WP_000003820.1 or O79_RS0116470) or (WP_000168480.1 or WP_001387298.1). MetaNetX MNXR73600.
- (S)-2-Acetolactate + Thiamine diphosphate <-> Hydroxy ethyl Thiamin diphosphate + Pyruvate in the cytosol. 2-Acetolactate pyruvate-lyase (carboxylating) (EC 2.2.1.6), encoded by 1136218.3.3355_7.peg or 1136218.3.3356_6.peg or 1136218.3.4593_7.peg or 1136218.3.4594_6.peg or 1136218.3.4687_6.peg or 1136218.3.4688_7.peg. MetaNetX MNXR70454.
- H+ + 2 Pyruvate -> (S)-2-Acetolactate + CO2 in the cytosol. acetolactate synthase (EC 2.2.1.6), encoded by WP_001387298.1 or WP_000168480.1. MetaNetX MNXR68259.
- (S)-2-Acetolactate <-> 2-Oxo-3-hydroxyisovalerate in the cytosol. (S)-2-Acetolactate isomerase (EC 5.4.99.3, 1.1.1.86), encoded by 1136218.3.4693.peg. MetaNetX MNXR74397.
- (R)-2,3-Dihydroxy-3-methylbutanoate + NADP+ <-> 2-Oxo-3-hydroxyisovalerate + H+ + NADPH in the cytosol. ketol-acid reductoisomerase (2,3-dihydroxy-3-methylbutanoate) (EC 1.1.1.86), encoded by 1136218.3.4693.peg. MetaNetX MNXR74267.
- (R)-2,3-Dihydroxy-3-methylbutanoate + NADP+ <-> (S)-2-Acetolactate + H+ + NADPH in the cytosol. ketol-acid reductoisomerase (2,3-dihydroxy-3-methylbutanoate) (EC 1.1.1.86), encoded by 1136218.3.4693.peg. MetaNetX MNXR69294.
- S-Acetyldihydrolipoamide + Thiamine diphosphate -> Hydroxy ethyl Thiamin diphosphate + lipoamide in the cytosol. Lipoamide synthase (EC 1.2.4.1), encoded by O79_RS0116470 or WP_000003820.1. MetaNetX MNXR79609.
- 3-Carboxy-2-hydroxy-4-methylpentanoate + NAD+ <-> 3-Carboxy-4-methyl-2-oxopentanoate + H+ + NADH in the cytosol. 3-isopropylmalate dehydrogenase (EC 1.1.1.85), encoded by 1136218.3.3361.peg. MetaNetX MNXR3132.
- 3-Carboxy-4-methyl-2-oxopentanoate + H+ -> 4-methyl-2-oxopentanoate + CO2 in the cytosol. 2-Oxo-4-methyl-3-carboxypentanoate decarboxylation (EC 1.1.1.85), no gene assigned. MetaNetX MNXR3962.
- 3-Carboxy-2-hydroxy-4-methylpentanoate <-> 2-Isopropylmaleate + H2O in the cytosol. 3-isopropylmalate dehydratase (EC 4.2.1.33), encoded by 1136218.3.3362_15.peg or 1136218.3.3363_16.peg. MetaNetX MNXR3134.
- 2-Isopropylmaleate + H2O <-> 3-Carboxy-3-hydroxy-4-methylpentanoate in the cytosol. 2-isopropylmalate hydratase (EC 4.2.1.33), encoded by 1136218.3.3362_15.peg or 1136218.3.3363_16.peg. MetaNetX MNXR3133.
- 2-methylacetoacetyl-CoA(4-) + CoA -> Acetyl-CoA + Propanoyl-CoA in the cytosol. 2-Methylacetyl-CoA thiolase (EC 2.3.1.16), encoded by WP_000438788.1 or O79_RS0123610 or O79_RS0103295 or WP_000531990.1. MetaNetX MNXR342.
- H+ + (S)-methylmalonyl-CoA(5-) -> CO2 + Propanoyl-CoA in the cytosol. Methylmalonyl Coenzyme A Decarboxylase (EC 4.1.1.9), encoded by WP_000122080.1 or O79_RS0100355. MetaNetX MNXR74464.
- L-erythro-3-Methylmalyl-CoA <-> H2O + H+ + Mesaconyl-CoA in the cytosol. (2R,3S)-2-methylmalyl-CoA hydro-lyase (2-methylfumaryl-CoA-forming), encoded by O79_RS0123615 or O79_RS0103300.

Genes: O79_RS0123240, WP_001387186.1, 1136218.3.3360.peg, 1136218.3.3355_7.peg, 1136218.3.3356_6.peg, 1136218.3.4593_7.peg, 1136218.3.4594_6.peg, 1136218.3.4687_6.peg, 1136218.3.4688_7.peg, WP_001387298.1, WP_000168480.1, O79_RS0122725, O79_RS0123215, WP_001252744.1, O79_RS01000000127965, O79_RS0116635, O79_RS0122730, O79_RS0123210, O79_RS0116640, WP_000003820.1, O79_RS0116470, O79_RS0115835, 1136218.3.4693.peg, O79_RS0103660, 1136218.3.4690.peg, O79_RS0123615, O79_RS0103300, 1136218.3.4689_18.peg, 1136218.3.3361.peg, 1136218.3.3362_15.peg, 1136218.3.3363_16.peg, WP_000438788.1, O79_RS0123610, O79_RS0103295, WP_000531990.1, WP_000122080.1, O79_RS0100355, 1136218.3.4447.peg